model_modified (SysBioChalmers/EnzymeConstrained_humanModels): O-glycan metabolism
Organism: Homo sapiens
15 reactions and 33 genes.

1. HMR 7197 (HMR_7197)
   serine => L-serine + H2O  (cytosol)

2. HMR_7436, EC 2.4.1.41
   L-serine + UDP-N-acetyl-D-galactosamine => H+ + Tn-antigen + UDP  (Golgi apparatus)
   Genes: GALNT16 or GALNTL5 or GALNT7 or GALNT18 or GALNT3 or GALNT12 or GALNT8 or GALNT15 or GALNT5 or GALNT6 or GALNT1 or GALNT2 or GALNT13 or GALNT14 or GALNT10 or GALNTL6 or GALNT11 or GALNT9 or GALNT17 or GALNT4 or POC1B-GALNT4

3. HMR_7174, EC 2.4.1.147
   Tn-antigen + UDP-N-acetylglucosamine => core 3 + H+ + UDP  (Golgi apparatus)
   Genes: B3GNT6

4. HMR_7175, EC 2.4.1.148
   core 3 + UDP-N-acetylglucosamine => core 4 + H+ + UDP  (Golgi apparatus)
   Genes: GCNT3 or B3GNT6

5. Beta-1, 3-Galactosyl-O-Glycosyl-Glycoprotein Beta-1, 6-N-Acetylglucosaminyltransferase (HMR_7180), EC 2.4.1.102
   Tn-antigen + UDP-N-acetylglucosamine => G00031 + UDP  (Golgi apparatus)
   Genes: GCNT3 or GCNT4 or GCNT1

6. HMR 7181 (HMR_7181), EC 2.4.1.-
   G00031 + UDP-galactose => G00032 + UDP  (Golgi apparatus)
   Genes: B4GALT5

7. HMR_7183, EC 2.4.99.3
   CMP-N-acetylneuraminate + Tn-antigen => CMP + H+ + sialyl-Tn antigen  (Golgi apparatus)
   Genes: ST6GALNAC1

8. HMR_7438, EC 2.4.1.122
   Tn-antigen + UDP-galactose => H+ + T-antigen + UDP  (Golgi apparatus)
   Genes: C1GALT1 or C1GALT1C1

9. HMR_7171, EC 2.4.99.4
   CMP-N-acetylneuraminate + T-antigen => CMP + H+ + sialyl-T antigen  (Golgi apparatus)
   Genes: ST3GAL1 or ST3GAL4 or ST3GAL2

10. HMR_7172, EC 2.4.99.3
   CMP-N-acetylneuraminate + sialyl-T antigen => CMP + disialyl-T antigen + H+  (Golgi apparatus)
   Genes: ST6GALNAC1

11. HMR_7440, EC 2.4.1.102
   T-antigen + UDP-N-acetylglucosamine => core 2 + H+ + UDP  (Golgi apparatus)
   Genes: GCNT3 or GCNT4 or GCNT1

12. HMR_8255, EC 2.4.1.-
   core 2 + UDP-N-acetylglucosamine => glcnac-alpha-1,4-core 2 + H+ + UDP  (Golgi apparatus)
   Genes: A4GNT

13. HMR_8254, EC 2.4.1.-
   T-antigen + UDP-N-acetylglucosamine => glcnac-alpha-1,4-core 1 + H+ + UDP  (Golgi apparatus)
   Genes: A4GNT

14. HMR_8257
   Tn-antigen + UDP-N-acetylglucosamine => core 6 + H+ + UDP  (Golgi apparatus)
   Genes: GCNT1

15. Galnac Transferase, Golgi Apparatus (GALNTg), EC 2.4.1.41
   UDP-N-acetyl-D-galactosamine + Protein-Linked Serine Or Threonine Residue (O-Glycosylation Site) => H+ + Tn-antigen + UDP  (Golgi apparatus)
   Genes: GALNT7 or GALNT3 or GALNT12 or GALNT8 or GALNT15 or GALNT5 or GALNT6 or GALNT1 or GALNT2 or GALNT13 or GALNT14 or GALNT10 or GALNT11 or GALNT9 or GALNT4
   Evidence: PMID 10767557, 12417297, 12507512, 12634319, 15147861, 9765313